# Cardiolipin Biosynthesis CL(18:2(9Z,12Z)/20:2(11Z,14Z)/22:5(7Z,10Z,13Z,16Z,19Z)/16:0) (SMP0658054)

Organism: Rattus norvegicus
Category: Metabolite Pathway / Metabolic
Propagated by homology from SMP

## Description
Cardiolipin (CL) is an important component of the inner mitochondrial membrane where it constitutes about 20% of the total lipid composition. It is essential for the optimal function of numerous enzymes that are involved in mitochondrial energy metabolism (Wikipedia). Cardiolipin biosynthesis occurs mainly in the mitochondria, but there also exists an alternative synthesis route for CDP-diacylglycerol that takes place in the endoplasmic reticulum. This second route may supplement this pathway. All membrane-localized enzymes are coloured dark green in the image. First, dihydroxyacetone phosphate (or glycerone phosphate) from glycolysis is used by the cytosolic enzyme glycerol-3-phosphate dehydrogenase [NAD(+)] to synthesize sn-glycerol 3-phosphate. Second, the mitochondrial outer membrane enzyme glycerol-3-phosphate acyltransferase esterifies an acyl-group to the sn-1 position of sn-glycerol 3-phosphate to form 1-acyl-sn-glycerol 3-phosphate (lysophosphatidic acid or LPA). Third, the enzyme 1-acyl-sn-glycerol-3-phosphate acyltransferase converts LPA into phosphatidic acid (PA or 1,2-diacyl-sn-glycerol 3-phosphate) by esterifying an acyl-group to the sn-2 position of the glycerol backbone. PA is then transferred to the inner mitochondrial membrane to continue cardiolipin synthesis. Fourth, magnesium-dependent phosphatidate cytidylyltransferase catalyzes the conversion of PA into CDP-diacylglycerol. Fifth, CDP-diacylglycerol--glycerol-3-phosphate 3-phosphatidyltransferase synthesizes phosphatidylglycerophosphate (PGP). Sixth, phosphatidylglycerophosphatase and protein-tyrosine phosphatase dephosphorylates PGP to form phosphatidylglycerol (PG). Last, cardiolipin synthase catalyzes the synthesis of cardiolipin by transferring a phosphatidyl group from a second CDP-diacylglycerol to PG. It requires a divalent metal cation cofactor.

## References
PMID 15057822, PMID 22673903, PMID 15489334, PMID 15632090